Cardiolipin Biosynthesis CL(a-13:0/i-19:0/a-13:0/i-24:0) (SMP0047548, PW048454)

Organism: Homo sapiens
Category: Disease

Reactions
1. NADH + Dihydroxyacetone phosphate + Hydrogen Ion => NAD + Glycerol 3-phosphate; catalyst: Glycerol-3-phosphate dehydrogenase [NAD(+)], cytoplasmic (GPD1)
2. Anteisotridecanoyl-CoA + Glycerol 3-phosphate => Coenzyme A + LPA(a-13:0/0:0); catalyst: Glycerol-3-phosphate acyltransferase 1, mitochondrial (GPAM)
3. LPA(a-13:0/0:0) + Isononadecanoyl-CoA => Coenzyme A + PA(a-13:0/i-19:0); catalyst: 1-acyl-sn-glycerol-3-phosphate acyltransferase epsilon (AGPAT5)
4. Cytidine triphosphate + PA(a-13:0/i-19:0) => CDP-DG(a-13:0/i-19:0) + Pyrophosphate; catalyst: Phosphatidate cytidylyltransferase 2 (CDS2); EC 2.7.7.41
5. CDP-DG(a-13:0/i-19:0) + Glycerol 3-phosphate => Cytidine monophosphate + PGP(a-13:0/i-19:0); catalyst: CDP-diacylglycerol--glycerol-3-phosphate 3-phosphatidyltransferase, mitochondrial (PGS1); EC 2.7.8.5
6. Water + PGP(a-13:0/i-19:0) => PG(a-13:0/i-19:0) + Phosphate; catalyst: Phosphatidylglycerophosphatase and protein-tyrosine phosphatase 1 (PTPMT1)
7. PG(a-13:0/i-19:0) + CDP-DG(a-13:0/i-24:0) => Cytidine monophosphate + CL(a-13:0/i-19:0/a-13:0/i-24:0); catalyst: Cardiolipin synthase (CRLS1)

Linked pathways
Glycolysis via Dihydroxyacetone phosphate

Proteins
Phosphatidate cytidylyltransferase 2 (CDS2, O95674); Cardiolipin synthase (CRLS1, Q9UJA2); CDP-diacylglycerol--glycerol-3-phosphate 3-phosphatidyltransferase, mitochondrial (PGS1, Q32NB8); Glycerol-3-phosphate acyltransferase 1, mitochondrial (GPAM, Q9HCL2); Glycerol-3-phosphate dehydrogenase [NAD(+)], cytoplasmic (GPD1, P21695); Phosphatidylglycerophosphatase and protein-tyrosine phosphatase 1 (PTPMT1, Q8WUK0); 1-acyl-sn-glycerol-3-phosphate acyltransferase epsilon (AGPAT5, Q9NUQ2)

Metabolites
Anteisotridecanoyl-CoA; CDP-DG(a-13:0/i-19:0); CDP-DG(a-13:0/i-24:0); CL(a-13:0/i-19:0/a-13:0/i-24:0); Coenzyme A; Cytidine monophosphate; Cytidine triphosphate; Dihydroxyacetone phosphate; Glycerol 3-phosphate; Hydrogen Ion; Isononadecanoyl-CoA; LPA(a-13:0/0:0); NAD; NADH; PA(a-13:0/i-19:0); PG(a-13:0/i-19:0); PGP(a-13:0/i-19:0); Phosphate; Pyrophosphate; Water

Summary
Cardiolipin (CL) is an important component of the inner mitochondrial membrane where it constitutes about 20% of the total lipid composition. It is essential for the optimal function of numerous enzymes that are involved in mitochondrial energy metabolism. (Wikipedia) Cardiolipin biosynthesis occurs mainly in the mitochondria, but there also exists an alternative synthesis route for CDP-diacylglycerol that takes place in the endoplasmic reticulum. This second route may supplement this pathway. All membrane-localized enzymes are coloured dark green in the image. First, dihydroxyacetone phosphate (or glycerone phosphate) from glycolysis is used by the cytosolic enzyme glycerol-3-phosphate dehydrogenase [NAD(+)] to synthesize sn-glycerol 3-phosphate. Second, the mitochondrial outer membrane enzyme glycerol-3-phosphate acyltransferase esterifies an acyl-group to the sn-1 position of sn-glycerol 3-phosphate to form 1-acyl-sn-glycerol 3-phosphate (lysophosphatidic acid or LPA). Third, the enzyme 1-acyl-sn-glycerol-3-phosphate acyltransferase converts LPA into phosphatidic acid (PA or 1,2-diacyl-sn-glycerol 3-phosphate) by esterifying an acyl-group to the sn-2 position of the glycerol backbone. PA is then transferred to the inner mitochondrial membrane to continue cardiolipin synthesis. Fourth, magnesium-dependent phosphatidate cytidylyltransferase catalyzes the conversion of PA into CDP-diacylglycerol. Fifth, CDP-diacylglycerol--glycerol-3-phosphate 3-phosphatidyltransferase synthesizes phosphatidylglycerophosphate (PGP). Sixth, phosphatidylglycerophosphatase and protein-tyrosine phosphatase dephosphorylates PGP to form phosphatidylglycerol (PG). Last, cardiolipin synthase catalyzes the synthesis of cardiolipin by transferring a phosphatidyl group from a second CDP-diacylglycerol to PG. It requires a divalent metal cation cofactor. Newly synthesized cardiolipins undergo remodeling, a process carried out by the enzyme tafazzin. A mutated tafazzin gene disrupts this post-synthetic remodeling and causes Barth syndrome (BTHS), an X-linked human disease (PMID: 16973164). BTHS patients seem to lack acyl specificity and consequently, many potential cardiolipin species can exist (PMID: 16226238).

References
PMID 16678169, PMID 21173190, PMID 22409430, PMID 18238778, PMID 16460752, PMID 24549054, PMID 7772607, PMID 14702039, PMID 17974005